Path2Models BMID000000141244: Alanine, aspartate and glutamate metabolism
Organism: Salmonella enterica subsp. enterica serovar Typhimurium str. 798
32 reactions and 59 genes.
The model assigns no subsystems; reactions are grouped by the KEGG pathway of their KEGG reaction, so a group may be only a fragment of its pathway. Arrows are two-way because the pipeline did not curate directions.

- H2O + L-glutamine zwitterion + 5-phosphoribosyl diphosphate <-> diphosphate(3-) + 5-phosphonato-D-ribosylaminium(1-) + L-glutamate in the intracellular. 5-phosphoribosylamine:diphosphate phospho-alpha-D-ribosyltransferase (glutamate-amidating) (EC 2.4.2.14), encoded by UMN798_2549 or MetaCyc_GH9O_607_MONOMER.
- H2O + 2 ATP + L-glutamine zwitterion + bicarbonate <-> 2 H(+) + carbamoyl phosphate(2-) + 2 ADP + L-glutamate + phosphate in the intracellular. hydrogen-carbonate:L-glutamine amido-ligase (ADP-forming, carbamate-phosphorylating) (EC 6.3.5.5), encoded by UMN798_0074 or UMN798_0075 or MetaCyc_GH9O_81_MONOMER or MetaCyc_GH9O_82_MONOMER.
- H(+) + N-carbamoyl-L-aspartate(2-) + phosphate <-> carbamoyl phosphate(2-) + L-aspartate(1-) in the intracellular. carbamoyl-phosphate:L-aspartate carbamoyltransferase (EC 2.1.3.2), encoded by UMN798_4829 or UMN798_4830 or MetaCyc_GH9O_5602_MONOMER or MetaCyc_GH9O_5603_MONOMER.
- H(+) + IMP(2-) + L-aspartate(1-) + GTP <-> 2 H(+) + GDP(2-) + N(6)-(1,2-dicarboxylatoethyl)-AMP(4-) + phosphate in the intracellular. IMP:L-aspartate ligase (GDP-forming) (EC 6.3.4.4), encoded by UMN798_4729 or MetaCyc_GH9O_5488_MONOMER.
- AMP + fumarate(2-) <-> N(6)-(1,2-dicarboxylatoethyl)-AMP(4-) in the intracellular. N6-(1,2-dicarboxyethyl)AMP AMP-lyase (fumarate-forming) (EC 4.3.2.2), encoded by UMN798_1280 or MetaCyc_GH9O_2279_MONOMER.
- H(+) + diphosphate(3-) + AMP + L-asparagine zwitterion <-> NH4(+) + ATP + L-aspartate(1-) in the intracellular. L-aspartate:ammonia ligase (AMP-forming) (EC 6.3.1.1, 6.3.5.4), encoded by UMN798_4213 or UMN798_0735 or UMN798_1349 or UMN798_3375 or UMN798_3903 or MetaCyc_GH9O_2859_MONOMER or MetaCyc_GH9O_4811_MONOMER.
- H2O + ATP + L-glutamine zwitterion + L-aspartate(1-) <-> H(+) + diphosphate(3-) + AMP + L-asparagine zwitterion + L-glutamate in the intracellular. L-aspartate:L-glutamine amido-ligase (AMP-forming) (EC 6.3.5.4), encoded by UMN798_0735 or UMN798_1349 or UMN798_3375 or UMN798_3903 or UMN798_4213 or UMN798_3622 or UMN798_3623 or MetaCyc_GH9O_2859_MONOMER or MetaCyc_GH9O_4811_MONOMER.
- NH4(+) + L-aspartate(1-) <-> L-asparagine zwitterion + H2O in the intracellular. L-Asparagine amidohydrolase (EC 3.5.1.1, 3.5.1.38, 3.5.5.4), encoded by UMN798_1349 or UMN798_3375 or UMN798_3903 or UMN798_0735 or UMN798_4213 or MetaCyc_GH9O_2047_MONOMER or MetaCyc_GH9O_2647_MONOMER or MetaCyc_GH9O_3861_MONOMER.
- pyruvate + L-glutamate <-> 2-oxoglutarate + L-alanine zwitterion in the intracellular. L-Alanine:2-oxoglutarate aminotransferase (EC 2.6.1.2), encoded by UMN798_2516.
- H(+) + 2-oxoglutarate + L-glutamine zwitterion + NADPH <-> NADP(+) + 2 L-glutamate in the intracellular. L-Glutamate:NADP+ oxidoreductase (transaminating) (EC 1.4.1.13), encoded by UMN798_3622 or UMN798_3623 or UMN798_1355 or UMN798_1888 or UMN798_0735 or MetaCyc_GH9O_4143_MONOMER or MetaCyc_GH9O_4144_MONOMER.
- H(+) + NADH(2-) + 2-oxoglutarate + L-glutamine zwitterion <-> NAD(+) + 2 L-glutamate in the intracellular. L-glutamate:NAD+ oxidoreductase (transaminating) (EC 1.4.1.14), encoded by UMN798_3622 or UMN798_3623 or UMN798_1355 or UMN798_1888 or UMN798_0735 or MetaCyc_GH9O_4143_MONOMER or MetaCyc_GH9O_4144_MONOMER.
- H2O + NAD(+) + L-glutamate <-> H(+) + NADH(2-) + NH4(+) + 2-oxoglutarate in the intracellular. L-glutamate:NAD+ oxidoreductase (deaminating) (EC 1.4.1.2, 1.4.1.3, 1.4.1.4), encoded by UMN798_1888 or UMN798_1355 or UMN798_3622 or UMN798_3623 or MetaCyc_GH9O_2041_MONOMER.
- H2O + NADP(+) + L-glutamate <-> H(+) + NH4(+) + 2-oxoglutarate + NADPH in the intracellular. L-Glutamate:NADP+ oxidoreductase (deaminating) (EC 1.4.1.13, 1.4.1.2, 1.4.1.3, 1.4.1.4), encoded by UMN798_1888 or UMN798_1355 or UMN798_3622 or UMN798_3623 or MetaCyc_GH9O_2041_MONOMER or MetaCyc_GH9O_4143_MONOMER or MetaCyc_GH9O_4144_MONOMER.
- 4-oxobutanoate + L-glutamate <-> 4-aminobutanoate + 2-oxoglutarate in the intracellular. 4-aminobutanoate:2-oxoglutarate aminotransferase (EC 2.6.1.19), encoded by UMN798_3031 or MetaCyc_GH9O_3460_MONOMER.
- 4-oxobutanoate + L-alanine zwitterion <-> 4-aminobutanoate + pyruvate in the intracellular. 4-aminobutyrate transaminase (pyruvate dependent) (EC 2.6.1.-, 2.6.1.96), encoded by UMN798_3031.
- pyruvate + glycine <-> L-alanine zwitterion + glyoxylate in the intracellular. L-Alanine:glyoxylate aminotransferase (EC 2.6.1.44), encoded by UMN798_2516.
- H2O + L-alanine zwitterion + NAD(+) <-> H(+) + NADH(2-) + NH4(+) + pyruvate in the intracellular. L-Alanine:NAD+ oxidoreductase (deaminating) (EC 1.4.1.1), encoded by UMN798_2516.
- 2 H(+) + NADH(2-) + succinate(2-) <-> 4-oxobutanoate + H2O + NAD(+) in the intracellular. Succinate-semialdehyde:NAD+ oxidoreductase (EC 1.2.1.16, 1.2.1.24), encoded by UMN798_3030 or UMN798_4894.
- 2 H2O + (S)-1-pyrroline-5-carboxylate + NAD(+) <-> H(+) + NADH(2-) + L-glutamate in the intracellular. (S)-1-pyrroline-5-carboxylate:NAD+ oxidoreductase (EC 1.5.1.-, 1.5.1.12), encoded by UMN798_1165.
- H(+) + L-glutamine zwitterion + ADP + phosphate <-> NH4(+) + ATP + L-glutamate in the intracellular. L-Glutamate:ammonia ligase (ADP-forming) (EC 6.3.1.2), encoded by UMN798_4345 or UMN798_1594 or MetaCyc_GH9O_4960_MONOMER.
- H2O + L-glutamine zwitterion <-> NH4(+) + L-glutamate in the intracellular. L-Glutamine amidohydrolase (EC 1.4.1.13, 1.4.7.1, 3.5.1.2, 3.5.1.38, 4.3.3.6, 6.3.5.4, 6.3.5.5), encoded by UMN798_1594 or UMN798_4345 or MetaCyc_GH9O_81_MONOMER or MetaCyc_GH9O_82_MONOMER or MetaCyc_GH9O_1776_MONOMER or MetaCyc_GH9O_2859_MONOMER or MetaCyc_GH9O_4143_MONOMER or MetaCyc_GH9O_4144_MONOMER or MetaCyc_GH9O_4811_MONOMER.
- 2 H2O + (S)-1-pyrroline-5-carboxylate + NADP(+) <-> H(+) + NADPH + L-glutamate in the intracellular. (S)-1-pyrroline-5-carboxylate:NADP+ oxidoreductase (EC 1.5.1.12), encoded by UMN798_1165 or MetaCyc_GH9O_2420_MONOMER.
- L-glutamine zwitterion + beta-D-fructofuranose 6-phosphate(2-) <-> 2-ammonio-2-deoxy-D-glucopyranose 6-phosphate(1-) + L-glutamate in the intracellular. L-glutamine:D-fructose-6-phosphate isomerase (deaminating) (EC 2.6.1.16), encoded by UMN798_4196 or UMN798_0739 or UMN798_1268 or MetaCyc_GH9O_4792_MONOMER.
- oxaloacetate + L-glutamate <-> 2-oxoglutarate + L-aspartate(1-) in the intracellular. L-Aspartate:2-oxoglutarate aminotransferase (EC 2.6.1.1), encoded by UMN798_2516 or MetaCyc_GH9O_5222_MONOMER.
- D-aspartate(1-) <-> L-aspartate(1-) in the intracellular. aspartate racemase (EC 5.1.1.13), encoded by UMN798_4884.
- H2O + dioxygen + L-aspartate(1-) <-> NH4(+) + hydrogen peroxide + oxaloacetate in the intracellular. L-Aspartic acid:oxygen oxidoreductase (deaminating) (EC 1.4.3.15, 1.4.3.16, 1.4.3.2), encoded by UMN798_2847.
- NH4(+) + fumarate(2-) <-> L-aspartate(1-) in the intracellular. L-Aspartate ammonia-lyase (EC 3.5.1.38, 4.3.1.1), encoded by UMN798_4688 or MetaCyc_GH9O_5444_MONOMER.
- H(+) + diphosphate(3-) + AMP + (N(omega)-L-arginino)succinate(1-) <-> L-citrulline zwitterion + ATP + L-aspartate(1-) in the intracellular. L-Citrulline:L-aspartate ligase (AMP-forming) (EC 6.3.4.5), encoded by UMN798_3579 or MetaCyc_GH9O_4092_MONOMER.
- pyruvate + L-aspartate(1-) <-> L-alanine zwitterion + oxaloacetate in the intracellular. L-alanine:oxaloacetate aminotransferase (EC 2.6.1.12), encoded by UMN798_2516.
- 3 H(+) + carbamoyl phosphate(2-) + 2 ADP + phosphate <-> CO(2) + NH4(+) + H2O + 2 ATP in the intracellular. Carbon-dioxide:ammonia ligase (ADP-forming,carbamate-phosphorylating) (EC 6.3.4.16), encoded by UMN798_0578 or UMN798_4835 or MetaCyc_GH9O_81_MONOMER or MetaCyc_GH9O_82_MONOMER.
- 2 H(+) + succinate(2-) + NADPH <-> 4-oxobutanoate + H2O + NADP(+) in the intracellular. Succinate-semialdehyde:NADP+ oxidoreductase (EC 1.2.1.16, 1.2.1.79), encoded by UMN798_3030 or UMN798_4894 or MetaCyc_GH9O_1777_MONOMER or MetaCyc_GH9O_3459_MONOMER.
- L-argininium(1+) + fumarate(2-) <-> (N(omega)-L-arginino)succinate(1-) in the intracellular. 2-(Nomega-L-arginino)succinate arginine-lyase (fumarate-forming) (EC 4.3.2.1), encoded by UMN798_4469 or MetaCyc_GH9O_5098_MONOMER.

Genes: UMN798_2549, MetaCyc_GH9O_607_MONOMER, UMN798_1280, MetaCyc_GH9O_2279_MONOMER, UMN798_4729, MetaCyc_GH9O_5488_MONOMER, UMN798_0074, UMN798_0075, MetaCyc_GH9O_81_MONOMER, MetaCyc_GH9O_82_MONOMER, UMN798_4829, UMN798_4830, MetaCyc_GH9O_5602_MONOMER, MetaCyc_GH9O_5603_MONOMER, UMN798_4213, UMN798_0735, UMN798_1349, UMN798_3375, UMN798_3903, MetaCyc_GH9O_2859_MONOMER, MetaCyc_GH9O_4811_MONOMER, UMN798_3622, UMN798_3623, MetaCyc_GH9O_2047_MONOMER, MetaCyc_GH9O_2647_MONOMER, MetaCyc_GH9O_3861_MONOMER, UMN798_4884, UMN798_2847, UMN798_3579, MetaCyc_GH9O_4092_MONOMER, UMN798_4688, MetaCyc_GH9O_5444_MONOMER, UMN798_4469, MetaCyc_GH9O_5098_MONOMER, UMN798_2516, UMN798_3030, UMN798_4894, MetaCyc_GH9O_1777_MONOMER, MetaCyc_GH9O_3459_MONOMER, UMN798_1355, UMN798_1888, MetaCyc_GH9O_4143_MONOMER, MetaCyc_GH9O_4144_MONOMER, MetaCyc_GH9O_2041_MONOMER, UMN798_3031, MetaCyc_GH9O_3460_MONOMER, UMN798_4345, UMN798_1594, MetaCyc_GH9O_4960_MONOMER, MetaCyc_GH9O_1776_MONOMER, UMN798_1165, MetaCyc_GH9O_2420_MONOMER, UMN798_4196, UMN798_0739, UMN798_1268, MetaCyc_GH9O_4792_MONOMER, UMN798_0578, UMN798_4835, MetaCyc_GH9O_5222_MONOMER